Transport, periplasmatic in Salmonella enterica subsp enterica serovar Agona str 31 H 09 (part 2 of 2)
Subsystem of AGORA2 Salmonella enterica subsp enterica serovar Agona str 31 H 09, a genome-scale metabolic model of Salmonella enterica subsp enterica serovar Agona str 31 H 09, version 2.01. It holds 434 reactions.

215. Gly-Cys diffusion extracellular to periplasm
   Gly-Cys [extracellular space] <-> Gly-Cys [periplasm]

216. Gly-Cys ABC transporter, periplasmatic
   ATP [cytosol] + Gly-Cys [periplasm] + Water [cytosol] -> ADP [cytosol] + Gly-Cys [cytosol] + proton [cytosol] + hydrogenphosphate [cytosol]

217. Glycerol diffusion extracellular to periplasm
   Glycerol [extracellular space] <-> Glycerol [periplasm]

218. Glycerol Transport via Channel, periplasmatic
   Glycerol [cytosol] <-> Glycerol [periplasm]

219. Glycyl-L-glutamine diffusion extracellular to periplasm
   Glycyl-L-glutamine [extracellular space] <-> Glycyl-L-glutamine [periplasm]

220. Glycyl-L-glutamine transport via ABC system, periplasmatic
   ATP [cytosol] + Glycyl-L-glutamine [periplasm] + Water [cytosol] -> ADP [cytosol] + Glycyl-L-glutamine [cytosol] + proton [cytosol] + hydrogenphosphate [cytosol]

221. Glycyl-L-glutamate diffusion extracellular to periplasm
   Glycyl-L-glutamate [extracellular space] <-> Glycyl-L-glutamate [periplasm]

222. Glycyl-L-glutamate transport via ABC system, periplasmatic
   ATP [cytosol] + Glycyl-L-glutamate [periplasm] + Water [cytosol] -> ADP [cytosol] + Glycyl-L-glutamate [cytosol] + proton [cytosol] + hydrogenphosphate [cytosol]

223. Glycylleucine diffusion extracellular to periplasm
   Glycylleucine [extracellular space] <-> Glycylleucine [periplasm]

224. Transport of Glycylleucine by the Apical Pept1 Amino Acid Transporters, periplasmatic
   Glycylleucine [periplasm] + proton [periplasm] -> Glycylleucine [cytosol] + proton [cytosol]

225. Glycyl-L-methionine diffusion extracellular to periplasm
   Glycyl-L-methionine [extracellular space] <-> Glycyl-L-methionine [periplasm]

226. Glycyl-L-methionine transport via ABC system, periplasmatic
   ATP [cytosol] + Glycyl-L-methionine [periplasm] + Water [cytosol] -> ADP [cytosol] + Glycyl-L-methionine [cytosol] + proton [cytosol] + hydrogenphosphate [cytosol]

227. Glycylphenylalanine diffusion extracellular to periplasm
   Glycylphenylalanine [extracellular space] <-> Glycylphenylalanine [periplasm]

228. Glycyl-L-phenylalanine transport via ABC system, periplasmatic
   ATP [cytosol] + Glycylphenylalanine [periplasm] + Water [cytosol] -> ADP [cytosol] + Glycylphenylalanine [cytosol] + proton [cytosol] + hydrogenphosphate [cytosol]

229. Glycylproline diffusion extracellular to periplasm
   Glycylproline [extracellular space] <-> Glycylproline [periplasm]

230. Glycyl-L-proline transport via ABC system, periplasmatic
   ATP [cytosol] + Glycylproline [periplasm] + Water [cytosol] -> ADP [cytosol] + Glycylproline [cytosol] + proton [cytosol] + hydrogenphosphate [cytosol]

231. Glycyl-L-tyrosine diffusion extracellular to periplasm
   Glycyl-L-tyrosine [extracellular space] <-> Glycyl-L-tyrosine [periplasm]

232. Glycyl-L-tyrosine transport via ABC system, periplasmatic
   ATP [cytosol] + Glycyl-L-tyrosine [periplasm] + Water [cytosol] -> ADP [cytosol] + Glycyl-L-tyrosine [cytosol] + proton [cytosol] + hydrogenphosphate [cytosol]

233. Glycine diffusion extracellular to periplasm
   Glycine [extracellular space] <-> Glycine [periplasm]

234. Glycine Reversible Transport via Proton Symport, periplasmatic
   Glycine [periplasm] + proton [periplasm] <-> Glycine [cytosol] + proton [cytosol]

235. Guanosine diffusion extracellular to periplasm
   Guanosine [extracellular space] <-> Guanosine [periplasm]

236. Guanosine Transport in via Proton Symport Reversible, periplasmatic
   Guanosine [periplasm] + proton [periplasm] <-> Guanosine [cytosol] + proton [cytosol]

237. Water diffusion extracellular to periplasm
   Water [extracellular space] <-> Water [periplasm]

238. H2O Transport via Diffusion, periplasmatic
   Water [periplasm] <-> Water [cytosol]

239. Hydrogen sulfide diffusion extracellular to periplasm
   Hydrogen sulfide [extracellular space] <-> Hydrogen sulfide [periplasm]

240. h2s transport (diffusion), periplasmatic
   Hydrogen sulfide [periplasm] <-> Hydrogen sulfide [cytosol]

241. Hexadecanoate (n-C16:0) diffusion extracellular to periplasm
   Hexadecanoate (n-C16:0) [extracellular space] <-> Hexadecanoate (n-C16:0) [periplasm]

242. Hexadecanoate transport via proton symport, periplasmatic
   proton [periplasm] + Hexadecanoate (n-C16:0) [periplasm] -> proton [cytosol] + Hexadecanoate (n-C16:0) [cytosol]

243. Mercury (Hg+2) ABC transporter, periplasmatic
   ATP [cytosol] + Water [cytosol] + Hg2+ [cytosol] -> ADP [cytosol] + proton [cytosol] + Hg2+ [periplasm] + hydrogenphosphate [cytosol]

244. Hg2+ diffusion extracellular to periplasm
   Hg2+ [extracellular space] <-> Hg2+ [periplasm]

245. L-histidine diffusion extracellular to periplasm
   L-histidine [extracellular space] <-> L-histidine [periplasm]

246. Transport of L-Histidine by Y+ Transporter, periplasmatic
   L-histidine [cytosol] <-> L-histidine [periplasm]

247. L-histidine transport via ABC system, periplasmatic, EC 3.6.3.21
   ATP [cytosol] + Water [cytosol] + L-histidine [periplasm] -> ADP [cytosol] + proton [cytosol] + L-histidine [cytosol] + hydrogenphosphate [cytosol]

248. L histidine transport in via proton symport, periplasmatic
   proton [periplasm] + L-histidine [periplasm] -> proton [cytosol] + L-histidine [cytosol]

249. Hypoxanthine diffusion extracellular to periplasm
   Hypoxanthine [extracellular space] <-> Hypoxanthine [periplasm]

250. Hypoxanthine transport irreversible, periplasmatic
   Hypoxanthine [periplasm] -> Hypoxanthine [cytosol]

251. proton diffusion extracellular to periplasm
   proton [extracellular space] <-> proton [periplasm]

252. L-Idonate diffusion extracellular to periplasm
   L-Idonate [extracellular space] <-> L-Idonate [periplasm]

253. L-idonate transport via proton symport, reversible, periplasmatic, EC 3.6.3
   proton [periplasm] + L-Idonate [periplasm] <-> proton [cytosol] + L-Idonate [cytosol]

254. L-isoleucine diffusion extracellular to periplasm
   L-isoleucine [extracellular space] <-> L-isoleucine [periplasm]

255. L-isoleucine transport via ABC system, periplasmatic
   ATP [cytosol] + Water [cytosol] + L-isoleucine [periplasm] -> ADP [cytosol] + proton [cytosol] + L-isoleucine [cytosol] + hydrogenphosphate [cytosol]

256. L-isoleucine reversible transport via proton symport, periplasmatic
   proton [periplasm] + L-isoleucine [periplasm] <-> proton [cytosol] + L-isoleucine [cytosol]

257. myo-inositol diffusion extracellular to periplasm
   myo-inositol [extracellular space] <-> myo-inositol [periplasm]

258. Transport of Inositol via Proton Symport, periplasmatic
   proton [periplasm] + myo-inositol [periplasm] <-> proton [cytosol] + myo-inositol [cytosol]

259. Inosine diffusion extracellular to periplasm
   Inosine [extracellular space] <-> Inosine [periplasm]

260. Inosine Transport in via Proton Symport, Reversible, periplasmatic
   proton [periplasm] + Inosine [periplasm] <-> proton [cytosol] + Inosine [cytosol]

261. Isoniazid diffusion extracellular to periplasm
   Isoniazid [extracellular space] <-> Isoniazid [periplasm]

262. Isoniazid permease, periplasmatic
   Isoniazid [periplasm] <-> Isoniazid [cytosol]

263. potassium diffusion extracellular to periplasm
   potassium [extracellular space] <-> potassium [periplasm]

264. potassium transport via uniport reversible (facilitated diffusion), periplasmatic
   potassium [periplasm] <-> potassium [cytosol]

265. potassium proton antiporter irreversible, periplasmatic
   proton [periplasm] + potassium [cytosol] -> proton [cytosol] + potassium [periplasm]

266. D-lactate diffusion extracellular to periplasm
   D-lactate [extracellular space] <-> D-lactate [periplasm]

267. D-Lactate Transport via Proton Symport, periplasmatic
   proton [periplasm] + D-lactate [periplasm] <-> proton [cytosol] + D-lactate [cytosol]

268. L-lactate diffusion extracellular to periplasm
   L-lactate [extracellular space] <-> L-lactate [periplasm]

269. L-Lactate Reversible Transport via Proton Symport, periplasmatic
   proton [periplasm] + L-lactate [periplasm] <-> proton [cytosol] + L-lactate [cytosol]

270. L-leucine diffusion extracellular to periplasm
   L-leucine [extracellular space] <-> L-leucine [periplasm]

271. L-leucine transport via ABC system, periplasmatic
   ATP [cytosol] + Water [cytosol] + L-leucine [periplasm] -> ADP [cytosol] + proton [cytosol] + L-leucine [cytosol] + hydrogenphosphate [cytosol]

272. L-leucine reversible transport via proton symport, periplasmatic
   proton [periplasm] + L-leucine [periplasm] <-> proton [cytosol] + L-leucine [cytosol]

273. Glycodeoxycholic Acid diffusion extracellular to periplasm
   Glycodeoxycholic Acid [extracellular space] <-> Glycodeoxycholic Acid [periplasm]

274. Maltohexaose diffusion extracellular to periplasm
   Maltohexaose [extracellular space] <-> Maltohexaose [periplasm]

275. maltohexaose transport via ABC system, periplasmatic
   ATP [cytosol] + Water [cytosol] + Maltohexaose [periplasm] -> ADP [cytosol] + proton [cytosol] + Maltohexaose [cytosol] + hydrogenphosphate [cytosol]

276. maltotriose diffusion extracellular to periplasm
   maltotriose [extracellular space] <-> maltotriose [periplasm]

277. Maltotriose transport via ABC system, periplasmatic, EC 3.6.3
   ATP [cytosol] + Water [cytosol] + maltotriose [periplasm] -> ADP [cytosol] + proton [cytosol] + maltotriose [cytosol] + hydrogenphosphate [cytosol]

278. Maltose diffusion extracellular to periplasm
   Maltose [extracellular space] <-> Maltose [periplasm]

279. maltose transport via ABC system, periplasmatic, EC 3.6.3.19
   ATP [cytosol] + Water [cytosol] + Maltose [periplasm] -> ADP [cytosol] + proton [cytosol] + Maltose [cytosol] + hydrogenphosphate [cytosol]

280. maltose transport via PEP:Pyr PTS, periplasmatic
   Maltose [periplasm] + Phosphoenolpyruvate [cytosol] -> Maltose 6-phosphate [cytosol] + Pyruvate [cytosol]

281. (S)-malate(2-) diffusion extracellular to periplasm
   L-malate [extracellular space] <-> L-malate [periplasm]

282. na1[c]/malate symporter, periplasmatic
   L-malate [periplasm] + Sodium [periplasm] <-> L-malate [cytosol] + Sodium [cytosol]

283. L-malate reversible transport via proton symport, periplasmatic
   proton [periplasm] + L-malate [periplasm] <-> proton [cytosol] + L-malate [cytosol]

284. Malate transport via proton symport (2 H), periplasmatic
   2 proton [periplasm] + L-malate [periplasm] -> 2 proton [cytosol] + L-malate [cytosol]

285. D-Mannose 6-phosphate diffusion extracellular to periplasm
   D-Mannose 6-phosphate [extracellular space] <-> D-Mannose 6-phosphate [periplasm]

286. Mannose-6-phosphate transport via phosphate antiport, periplasmatic
   D-Mannose 6-phosphate [periplasm] + 2 hydrogenphosphate [cytosol] -> D-Mannose 6-phosphate [cytosol] + 2 hydrogenphosphate [periplasm]

287. mannotriose (beta-1,4) diffusion extracellular to periplasm
   mannotriose (beta-1,4) [extracellular space] <-> mannotriose (beta-1,4) [periplasm]

288. mannotriose transport via ABC transporter, periplasmatic
   ATP [cytosol] + Water [cytosol] + mannotriose (beta-1,4) [periplasm] -> ADP [cytosol] + proton [cytosol] + mannotriose (beta-1,4) [cytosol] + hydrogenphosphate [cytosol]

289. D-Mannose diffusion extracellular to periplasm
   D-Mannose [extracellular space] <-> D-Mannose [periplasm]

290. mannose transport via ABC transporter, periplasmatic
   ATP [cytosol] + Water [cytosol] + D-Mannose [periplasm] -> ADP [cytosol] + proton [cytosol] + D-Mannose [cytosol] + hydrogenphosphate [cytosol]

291. D-mannose transport via PEP:Pyr PTS, periplasmatic
   D-Mannose [periplasm] + Phosphoenolpyruvate [cytosol] -> D-Mannose 6-phosphate [cytosol] + Pyruvate [cytosol]

292. Melibiose diffusion extracellular to periplasm
   Melibiose [extracellular space] <-> Melibiose [periplasm]

293. melibiose transport via ABC system (import), periplasmatic
   ATP [cytosol] + Water [cytosol] + Melibiose [periplasm] -> ADP [cytosol] + proton [cytosol] + Melibiose [cytosol] + hydrogenphosphate [cytosol]

294. Melibiose transport in via symport, reversible, periplasmatic
   proton [periplasm] + Melibiose [periplasm] <-> proton [cytosol] + Melibiose [cytosol]

295. methanol diffusion extracellular to periplasm
   methanol [extracellular space] <-> methanol [periplasm]

296. Methanol Diffusion, periplasmatic
   methanol [periplasm] <-> methanol [cytosol]

297. L-methionyl-L-alanine diffusion extracellular to periplasm
   L-methionyl-L-alanine [extracellular space] <-> L-methionyl-L-alanine [periplasm]

298. L-methionyl-L-alanine transport via ABC system, periplasmatic
   ATP [cytosol] + Water [cytosol] + L-methionyl-L-alanine [periplasm] -> ADP [cytosol] + proton [cytosol] + L-methionyl-L-alanine [cytosol] + hydrogenphosphate [cytosol]

299. L-methionine-R-sulfoxide diffusion extracellular to periplasm
   L-methionine-R-sulfoxide [extracellular space] <-> L-methionine-R-sulfoxide [periplasm]

300. L-methionine R-oxide transport via ABC system, periplasmatic
   ATP [cytosol] + Water [cytosol] + L-methionine-R-sulfoxide [periplasm] -> ADP [cytosol] + proton [cytosol] + L-methionine-R-sulfoxide [cytosol] + hydrogenphosphate [cytosol]

301. L-Methionine Sulfoxide diffusion extracellular to periplasm
   L-Methionine Sulfoxide [extracellular space] <-> L-Methionine Sulfoxide [periplasm]

302. L-methionine S-oxide transport via ABC system, periplasmatic
   ATP [cytosol] + Water [cytosol] + L-Methionine Sulfoxide [periplasm] -> ADP [cytosol] + proton [cytosol] + L-Methionine Sulfoxide [cytosol] + hydrogenphosphate [cytosol]

303. D-Methionine diffusion extracellular to periplasm
   D-Methionine [extracellular space] <-> D-Methionine [periplasm]

304. D-methionine transport via ABC system, periplasmatic
   ATP [cytosol] + Water [cytosol] + D-Methionine [periplasm] -> ADP [cytosol] + proton [cytosol] + D-Methionine [cytosol] + hydrogenphosphate [cytosol]

305. L-methionine diffusion extracellular to periplasm
   L-methionine [extracellular space] <-> L-methionine [periplasm]

306. L-methionine transport via ABC system, periplasmatic
   ATP [cytosol] + Water [cytosol] + L-methionine [periplasm] -> ADP [cytosol] + proton [cytosol] + L-methionine [cytosol] + hydrogenphosphate [cytosol]

307. magnesium diffusion extracellular to periplasm
   magnesium [extracellular space] <-> magnesium [periplasm]

308. magnesium transport via ABC system, periplasmatic
   ATP [cytosol] + Water [cytosol] + magnesium [periplasm] -> ADP [cytosol] + proton [cytosol] + magnesium [cytosol] + hydrogenphosphate [cytosol]

309. magnesium transport in/out via permease (no H+), periplasmatic
   magnesium [cytosol] <-> magnesium [periplasm]

310. Menaquinone Secretion/ Uptake (Menaquinone 8), periplasmatic
   Menaquinone 8 [cytosol] <-> Menaquinone 8 [periplasm]

311. Menaquinone 8 diffusion extracellular to periplasm
   Menaquinone 8 [extracellular space] <-> Menaquinone 8 [periplasm]

312. Mn2+ diffusion extracellular to periplasm
   Mn2+ [extracellular space] <-> Mn2+ [periplasm]

313. manganese transport via ABC system, periplasmatic
   ATP [cytosol] + Water [cytosol] + Mn2+ [periplasm] -> ADP [cytosol] + proton [cytosol] + Mn2+ [cytosol] + hydrogenphosphate [cytosol]

314. manganese transport in via proton symport, periplasmatic
   proton [periplasm] + Mn2+ [periplasm] -> proton [cytosol] + Mn2+ [cytosol]

315. D-Mannitol diffusion extracellular to periplasm
   D-Mannitol [extracellular space] <-> D-Mannitol [periplasm]

316. mannitol transport via PEP:Pyr PTS, periplasmatic
   D-Mannitol [periplasm] + Phosphoenolpyruvate [cytosol] -> D-Mannitol 1-phosphate [cytosol] + Pyruvate [cytosol]

317. Sodium diffusion extracellular to periplasm
   Sodium [extracellular space] <-> Sodium [periplasm]

318. sodium transport out via proton antiport, periplasmatic
   proton [periplasm] + Sodium [cytosol] -> proton [cytosol] + Sodium [periplasm]

319. Nitrosochloramphenicol diffusion extracellular to periplasm
   Nitrosochloramphenicol [extracellular space] <-> Nitrosochloramphenicol [periplasm]

320. Transport of Ammonium ion, periplasmatic
   Ammonium [periplasm] <-> Ammonium [cytosol]

321. Ammonium diffusion extracellular to periplasm
   Ammonium [extracellular space] <-> Ammonium [periplasm]

322. nickel diffusion extracellular to periplasm
   nickel [extracellular space] <-> nickel [periplasm]

323. nickel transport via ABC system, periplasmatic
   ATP [cytosol] + Water [cytosol] + nickel [periplasm] -> ADP [cytosol] + proton [cytosol] + nickel [cytosol] + hydrogenphosphate [cytosol]

324. NMN diffusion extracellular to periplasm
   NMN [extracellular space] <-> NMN [periplasm]

325. NMN permease, periplasmatic
   NMN [periplasm] -> NMN [cytosol]

326. Nitrite diffusion extracellular to periplasm
   Nitrite [extracellular space] <-> Nitrite [periplasm]

327. nitrite transport in via proton symport, irreversible, periplasmatic
   proton [periplasm] + Nitrite [periplasm] -> proton [cytosol] + Nitrite [cytosol]

328. nitrate transport in via nitrite antiport, periplasmatic
   Nitrite [cytosol] + Nitrate [periplasm] -> Nitrite [periplasm] + Nitrate [cytosol]

329. Nitrate diffusion extracellular to periplasm
   Nitrate [extracellular space] <-> Nitrate [periplasm]

330. nitrate transport in via proton symport, periplasmatic
   proton [periplasm] + Nitrate [periplasm] -> proton [cytosol] + Nitrate [cytosol]

331. Nitrazepam, Benzalin, Neozepam diffusion extracellular to periplasm
   Nitrazepam, Benzalin, Neozepam [extracellular space] <-> Nitrazepam, Benzalin, Neozepam [periplasm]

332. O2 transport in via diffusion, periplasmatic
   O2 [periplasm] -> O2 [cytosol]

333. O2 diffusion extracellular to periplasm
   O2 [extracellular space] <-> O2 [periplasm]

334. Oxaloacetate diffusion extracellular to periplasm, EC 5.3.2.2
   Oxaloacetate [extracellular space] <-> Oxaloacetate [periplasm]

335. Oxaloacetate transport in via proton symport reversible, periplasmatic
   proton [periplasm] + Oxaloacetate [periplasm] <-> proton [cytosol] + Oxaloacetate [cytosol]

336. octadecanoate (n-C18:0) diffusion extracellular to periplasm
   octadecanoate (n-C18:0) [extracellular space] <-> octadecanoate (n-C18:0) [periplasm]

337. Octadecanoate transport via proton symport, periplasmatic
   proton [periplasm] + octadecanoate (n-C18:0) [periplasm] -> proton [cytosol] + octadecanoate (n-C18:0) [cytosol]

338. Oxalate secretion by diffusion, periplasmatic
   oxalate(2-) [cytosol] -> oxalate(2-) [periplasm]

339. oxalate(2-) diffusion extracellular to periplasm
   oxalate(2-) [extracellular space] <-> oxalate(2-) [periplasm]

340. Lead diffusion extracellular to periplasm
   Lead [extracellular space] <-> Lead [periplasm]

341. Lead (Pb+2) ABC transporter, periplasmatic
   ATP [cytosol] + Water [cytosol] + Lead [cytosol] -> ADP [cytosol] + proton [cytosol] + Lead [periplasm] + hydrogenphosphate [cytosol]

342. p-Cresol diffusion extracellular to periplasm
   p-Cresol [extracellular space] <-> p-Cresol [periplasm]

343. p-cresol transport via proton symport, periplasmatic
   proton [periplasm] + p-Cresol [periplasm] <-> proton [cytosol] + p-Cresol [cytosol]

344. Protoheme diffusion extracellular to periplasm
   Protoheme [extracellular space] <-> Protoheme [periplasm]

345. Heme transport via ABC system, periplasmatic
   ATP [cytosol] + Water [cytosol] + Protoheme [periplasm] -> ADP [cytosol] + proton [cytosol] + Protoheme [cytosol] + hydrogenphosphate [cytosol]

346. L-phenylalanine diffusion extracellular to periplasm
   L-phenylalanine [extracellular space] <-> L-phenylalanine [periplasm]

347. L-phenylalanine transport via proton symport, periplasmatic
   proton [periplasm] + L-phenylalanine [periplasm] -> proton [cytosol] + L-phenylalanine [cytosol]

348. Transport of L-Phenylalanine  via Diffusion, periplasmatic
   L-phenylalanine [periplasm] <-> L-phenylalanine [cytosol]

349. Pimelate diffusion extracellular to periplasm
   Pimelate [extracellular space] <-> Pimelate [periplasm]

350. pimelate transport via diffusion, reversible, periplasmatic
   Pimelate [periplasm] <-> Pimelate [cytosol]

351. phosphate transport via ABC system, periplasmatic
   ATP [cytosol] + Water [cytosol] + hydrogenphosphate [periplasm] -> ADP [cytosol] + proton [cytosol] + 2 hydrogenphosphate [cytosol]

352. PIt6b irreversible, periplasmatic
   proton [periplasm] + hydrogenphosphate [periplasm] -> proton [cytosol] + hydrogenphosphate [cytosol]

353. PIt7ir, periplasmatic
   3 Sodium [periplasm] + hydrogenphosphate [periplasm] -> 3 Sodium [cytosol] + hydrogenphosphate [cytosol]

354. hydrogenphosphate diffusion extracellular to periplasm
   hydrogenphosphate [extracellular space] <-> hydrogenphosphate [periplasm]

355. (R)-Pantothenate diffusion extracellular to periplasm
   (R)-Pantothenate [extracellular space] <-> (R)-Pantothenate [periplasm]

356. Pantothenate sodium symporter, periplasmatic
   Sodium [periplasm] + (R)-Pantothenate [periplasm] -> Sodium [cytosol] + (R)-Pantothenate [cytosol]

357. Propionate transport via proton symport reversible, periplasmatic
   proton [cytosol] + Propionate [cytosol] <-> proton [periplasm] + Propionate [periplasm]

358. propionate diffusion extracellular to periplasm
   Propionate [extracellular space] <-> Propionate [periplasm]

359. Diphosphate exporter, periplasmatic
   Diphosphate [cytosol] -> Diphosphate [periplasm]

360. Diphosphate diffusion extracellular to periplasm
   Diphosphate [extracellular space] <-> Diphosphate [periplasm]

361. Phenylpropanoate diffusion extracellular to periplasm
   Phenylpropanoate [extracellular space] <-> Phenylpropanoate [periplasm]

362. 3-phenylpropionate transport via proton symport, reversible, periplasmatic
   proton [periplasm] + Phenylpropanoate [periplasm] <-> proton [cytosol] + Phenylpropanoate [cytosol]

363. L-proline diffusion extracellular to periplasm
   L-proline [extracellular space] <-> L-proline [periplasm]

364. Transport of Proline via Pat4, periplasmatic
   L-proline [periplasm] <-> L-proline [cytosol]

365. L-proline transport via ABC system, periplasmatic
   ATP [cytosol] + Water [cytosol] + L-proline [periplasm] -> ADP [cytosol] + proton [cytosol] + hydrogenphosphate [cytosol] + L-proline [cytosol]

366. L proline transport in via proton symport, periplasmatic
   proton [periplasm] + L-proline [periplasm] -> proton [cytosol] + L-proline [cytosol]

367. Na+/Proline-L Symporter, periplasmatic
   Sodium [periplasm] + L-proline [periplasm] -> Sodium [cytosol] + L-proline [cytosol]

368. Putrescine diffusion extracellular to periplasm
   Putrescine [extracellular space] <-> Putrescine [periplasm]

369. Putrescine-ABC transport, periplasmatic, EC 3.6.3.31
   ATP [cytosol] + Water [cytosol] + Putrescine [periplasm] -> ADP [cytosol] + proton [cytosol] + hydrogenphosphate [cytosol] + Putrescine [cytosol]

370. putrescine transport in via proton symport, periplasmatic
   proton [periplasm] + Putrescine [periplasm] -> proton [cytosol] + Putrescine [cytosol]

371. pyruvate diffusion extracellular to periplasm
   Pyruvate [extracellular space] <-> Pyruvate [periplasm]

372. D-ribose diffusion extracellular to periplasm
   D-ribose [extracellular space] <-> D-ribose [periplasm]

373. D-ribose transport via ABC system, periplasmatic, EC 3.6.3.17
   ATP [cytosol] + Water [cytosol] + D-ribose [periplasm] -> ADP [cytosol] + proton [cytosol] + hydrogenphosphate [cytosol] + D-ribose [cytosol]

374. D-ribose transport out via ABC system, periplasmatic
   ATP [cytosol] + Water [cytosol] + D-ribose [cytosol] -> ADP [cytosol] + proton [cytosol] + hydrogenphosphate [cytosol] + D-ribose [periplasm]

375. L-Rhamnose diffusion extracellular to periplasm
   L-Rhamnose [extracellular space] <-> L-Rhamnose [periplasm]

376. L-rhamnose transport via proton symport, periplasmatic
   proton [periplasm] + L-Rhamnose [periplasm] <-> proton [cytosol] + L-Rhamnose [cytosol]

377. Salicin diffusion extracellular to periplasm
   Salicin [extracellular space] <-> Salicin [periplasm]

378. salicin transport via PEP:Pyr PTS, periplasmatic
   Phosphoenolpyruvate [cytosol] + Salicin [periplasm] -> Pyruvate [cytosol] + Salicin 6-phosphate [cytosol]

379. D-glucitol diffusion extracellular to periplasm
   D-glucitol [extracellular space] <-> D-glucitol [periplasm]

380. D sorbitol transport via PEPPyr PTS, periplasmatic
   Phosphoenolpyruvate [cytosol] + D-glucitol [periplasm] -> Pyruvate [cytosol] + D-Sorbitol 6-phosphate [cytosol]

381. D sorbitol transport in via proton symport, periplasmatic
   proton [periplasm] + D-glucitol [periplasm] <-> proton [cytosol] + D-glucitol [cytosol]

382. selenite diffusion extracellular to periplasm
   selenite [extracellular space] <-> selenite [periplasm]

383. selenate diffusion extracellular to periplasm
   selenate [extracellular space] <-> selenate [periplasm]

384. D-serine diffusion extracellular to periplasm
   D-serine [extracellular space] <-> D-serine [periplasm]

385. d_Serine transport via proton symport, periplasmatic
   proton [periplasm] + D-serine [periplasm] <-> proton [cytosol] + D-serine [cytosol]

386. L-serine diffusion extracellular to periplasm
   L-serine [extracellular space] <-> L-serine [periplasm]

387. Major Facilitator (Mfs) Tcdb:2.A.18.8.1, periplasmatic
   proton [periplasm] + L-serine [periplasm] -> proton [cytosol] + L-serine [cytosol]

388. Major Facilitator (Mfs) Tcdb:2.A.1.44.1, periplasmatic
   L-serine [periplasm] <-> L-serine [cytosol]

389. Siroheme diffusion extracellular to periplasm
   Siroheme [extracellular space] <-> Siroheme [periplasm]

390. Siroheme transport via ABC system, periplasmatic
   ATP [cytosol] + Water [cytosol] + Siroheme [periplasm] -> ADP [cytosol] + proton [cytosol] + hydrogenphosphate [cytosol] + Siroheme [cytosol]

391. sulfate diffusion extracellular to periplasm
   sulfate [extracellular space] <-> sulfate [periplasm]

392. sulfate transport via ABC system, periplasmatic, EC 3.6.3.25
   ATP [cytosol] + Water [cytosol] + sulfate [periplasm] -> ADP [cytosol] + proton [cytosol] + hydrogenphosphate [cytosol] + sulfate [cytosol]

393. Spermidine diffusion extracellular to periplasm
   Spermidine [extracellular space] <-> Spermidine [periplasm]

394. spermidine transport via ABC system, periplasmatic, EC 3.6.3.31
   ATP [cytosol] + Water [cytosol] + Spermidine [periplasm] -> ADP [cytosol] + proton [cytosol] + hydrogenphosphate [cytosol] + Spermidine [cytosol]

395. Sucrose diffusion extracellular to periplasm
   Sucrose [extracellular space] <-> Sucrose [periplasm]

396. sucrose transport via PEP:Pyr PTS, periplasmatic
   Phosphoenolpyruvate [cytosol] + Sucrose [periplasm] -> Pyruvate [cytosol] + Sucrose 6-phosphate [cytosol]

397. Taurine diffusion extracellular to periplasm
   Taurine [extracellular space] <-> Taurine [periplasm]

398. Taurocholate diffusion extracellular to periplasm
   taurocholate [extracellular space] <-> taurocholate [periplasm]

399. taurochenodeoxycholate diffusion extracellular to periplasm
   taurochenodeoxycholate [extracellular space] <-> taurochenodeoxycholate [periplasm]

400. Taurodeoxycholic acid diffusion extracellular to periplasm
   Taurodeoxycholic acid [extracellular space] <-> Taurodeoxycholic acid [periplasm]

401. Thiamin diffusion extracellular to periplasm
   Thiamin [extracellular space] <-> Thiamin [periplasm]

402. thiamine transport via ABC system, periplasmatic
   ATP [cytosol] + Water [cytosol] + Thiamin [periplasm] -> ADP [cytosol] + proton [cytosol] + hydrogenphosphate [cytosol] + Thiamin [cytosol]

403. L-threonine diffusion extracellular to periplasm
   L-threonine [extracellular space] <-> L-threonine [periplasm]

404. L-threonine reversible transport via proton symport, periplasmatic
   proton [periplasm] + L-threonine [periplasm] <-> proton [cytosol] + L-threonine [cytosol]

405. Thymidine diffusion extracellular to periplasm
   Thymidine [extracellular space] <-> Thymidine [periplasm]

406. Thymidine Transport in via Proton Symport Reversible, periplasmatic
   proton [periplasm] + Thymidine [periplasm] <-> proton [cytosol] + Thymidine [cytosol]

407. Trimethylamine N-oxide diffusion extracellular to periplasm
   Trimethylamine N-oxide [extracellular space] <-> Trimethylamine N-oxide [periplasm]

408. trimethylamine diffusion extracellular to periplasm
   trimethylamine [extracellular space] <-> trimethylamine [periplasm]

409. Trehalose diffusion extracellular to periplasm
   Trehalose [extracellular space] <-> Trehalose [periplasm]

410. trehalose transport via PEP:Pyr PTS, periplasmatic, EC 2.7.1.69
   Phosphoenolpyruvate [cytosol] + Trehalose [periplasm] -> Pyruvate [cytosol] + alpha,alpha-Trehalose 6-phosphate [cytosol]

411. L-tryptophan diffusion extracellular to periplasm
   L-tryptophan [extracellular space] <-> L-tryptophan [periplasm]

412. L-tryptophan reversible transport via proton symport, periplasmatic
   proton [periplasm] + L-tryptophan [periplasm] <-> proton [cytosol] + L-tryptophan [cytosol]

413. thiosulfate(2-) diffusion extracellular to periplasm
   thiosulfate(2-) [extracellular space] <-> thiosulfate(2-) [periplasm]

414. thiosulfate transport via ABC system, periplasmatic, EC 3.6.3.25
   ATP [cytosol] + Water [cytosol] + thiosulfate(2-) [periplasm] -> ADP [cytosol] + proton [cytosol] + hydrogenphosphate [cytosol] + thiosulfate(2-) [cytosol]

415. tetradecanoate (n-C14:0) diffusion extracellular to periplasm
   tetradecanoate (n-C14:0) [extracellular space] <-> tetradecanoate (n-C14:0) [periplasm]

416. Tetradecanoate transport via proton symport, periplasmatic
   proton [periplasm] + tetradecanoate (n-C14:0) [periplasm] -> proton [cytosol] + tetradecanoate (n-C14:0) [cytosol]

417. L-tyrosine diffusion extracellular to periplasm
   L-tyrosine [extracellular space] <-> L-tyrosine [periplasm]

418. L-tyrosine reversible transport via proton symport, periplasmatic
   proton [periplasm] + L-tyrosine [periplasm] <-> proton [cytosol] + L-tyrosine [cytosol]

419. uracil diffusion extracellular to periplasm
   uracil [extracellular space] <-> uracil [periplasm]

420. uracil transport in via proton symport, periplasmatic
   proton [periplasm] + uracil [periplasm] -> proton [cytosol] + uracil [cytosol]

421. Uridine diffusion extracellular to periplasm
   Uridine [extracellular space] <-> Uridine [periplasm]

422. Uridine Transport in via Proton Symport Reversible, periplasmatic
   proton [periplasm] + Uridine [periplasm] <-> proton [cytosol] + Uridine [cytosol]

423. L-valine diffusion extracellular to periplasm
   L-valine [extracellular space] <-> L-valine [periplasm]

424. L-valine transport via ABC system, periplasmatic
   ATP [cytosol] + Water [cytosol] + L-valine [periplasm] -> ADP [cytosol] + proton [cytosol] + hydrogenphosphate [cytosol] + L-valine [cytosol]

425. L-valine reversible transport via proton symport, periplasmatic
   proton [periplasm] + L-valine [periplasm] <-> proton [cytosol] + L-valine [cytosol]

426. Xanthine diffusion extracellular to periplasm
   Xanthine [extracellular space] <-> Xanthine [periplasm]

427. xanthine transport in via proton symport, periplasmatic
   proton [periplasm] + Xanthine [periplasm] -> proton [cytosol] + Xanthine [cytosol]

428. xanthosine diffusion extracellular to periplasm
   xanthosine [extracellular space] <-> xanthosine [periplasm]

429. Xanthosine transport via proton symport (periplasm), periplasmatic
   proton [periplasm] + xanthosine [periplasm] <-> proton [cytosol] + xanthosine [cytosol]

430. aldehydo-D-xylose diffusion extracellular to periplasm
   aldehydo-D-xylose [extracellular space] <-> aldehydo-D-xylose [periplasm]

431. D-xylose transport via ABC system, periplasmatic
   ATP [cytosol] + Water [cytosol] + aldehydo-D-xylose [periplasm] -> ADP [cytosol] + proton [cytosol] + hydrogenphosphate [cytosol] + aldehydo-D-xylose [cytosol]

432. D-Xylose Reversible Transport, periplasmatic
   aldehydo-D-xylose [periplasm] <-> aldehydo-D-xylose [cytosol]

433. Zinc diffusion extracellular to periplasm
   Zinc [extracellular space] <-> Zinc [periplasm]

434. zinc transport via ABC system, periplasmatic, EC 3.6.3.5
   ATP [cytosol] + Water [cytosol] + Zinc [periplasm] -> ADP [cytosol] + proton [cytosol] + hydrogenphosphate [cytosol] + Zinc [cytosol]